Pathway: D-Amino acid metabolism - Bacillus sp. A260
KEGG pathway baaz00470
Organism: Bacillus sp. A260 (Prokaryotes > Bacteria > Bacilli > Bacillus)
Projected from a reference pathway through KEGG orthologs, so not all of it need apply to this organism.
Only part of this genome's gene assignments is listed here.
Class: Metabolism > Metabolism of other amino acids

## Reactions
* D-Alanine => O-D-Alanyl-poly(ribitol phosphate). ATP + D-Alanine + Poly(ribitol phosphate) <=> AMP + Diphosphate + O-D-Alanyl-poly(ribitol phosphate) (R02718, EC 6.1.1.13). Catalysed by D-alanine--poly(phosphoribitol) ligase subunit 1: dltA (GD442_06710); D-alanine--poly(phosphoribitol) ligase subunit 2: dltC (GD442_06700).
* D-Glutamine => D-Glutamate. D-Glutamine + H2O <=> D-Glutamate + Ammonia (R01579, EC 3.5.1.2). Catalysed by glutaminase: glsA (GD442_02460), glsA (GD442_14745); phosphoribosylformylglycinamidine synthase subunit PurQ / glutaminase: purQ (GD442_01705).
* D-Glutamate => UDP-N-acetylmuramoyl-L-alanyl-D-glutamate. ATP + UDP-N-acetylmuramoyl-L-alanine + D-Glutamate <=> ADP + Orthophosphate + UDP-N-acetylmuramoyl-L-alanyl-D-glutamate (R02783, EC 6.3.2.9). Catalysed by UDP-N-acetylmuramoylalanine--D-glutamate ligase: murD (GD442_18820).
* L-Glutamate <=> D-Glutamate (R00260, EC 5.1.1.3). Catalysed by glutamate racemase: racE (GD442_04395), racE (GD442_21985).
* LL-2,6-Diaminoheptanedioate <=> meso-2,6-Diaminoheptanedioate (R02735, EC 5.1.1.7). Catalysed by diaminopimelate epimerase: dapF (GD442_24250).
* meso-2,6-Diaminoheptanedioate => L-Lysine. meso-2,6-Diaminoheptanedioate <=> L-Lysine + CO2 (R00451, EC 4.1.1.20). Catalysed by diaminopimelate decarboxylase: lysA (GD442_06930).
